One subsystem of Path2Models BMID000000141471, a genome-scale metabolic model of Streptococcus pseudopneumoniae (strain IS7493): 18 reactions and 24 genes.
The model assigns no subsystems; reactions are grouped by the KEGG pathway of their KEGG reaction, so a group may be only a fragment of its pathway. Arrows are two-way because the pipeline did not curate directions.

- D-fructofuranose 1,6-bisphosphate(4-) <-> D-glyceraldehyde 3-phosphate + glycerone phosphate in the intracellular. D-fructose-1,6-bisphosphate D-glyceraldehyde-3-phosphate-lyase (glycerone-phosphate-forming) (EC 4.1.2.13), encoded by SPPN_RS03145 [SPPN_03200] or MetaCyc_GHLA_631_MONOMER.
- H(+) + NADH(2-) + 3-phosphonato-D-glyceroyl phosphate(4-) <-> D-glyceraldehyde 3-phosphate + NAD(+) + phosphate in the intracellular. D-glyceraldehyde-3-phosphate:NAD+ oxidoreductase (phosphorylating) (EC 1.2.1.12, 1.2.1.13, 1.2.1.59), encoded by gap [SPPN_10340] or MetaCyc_GHLA_2053_MONOMER.
- glycerone phosphate <-> D-glyceraldehyde 3-phosphate in the intracellular. D-glyceraldehyde-3-phosphate aldose-ketose-isomerase (EC 5.3.1.1), encoded by tpiA [SPPN_07730] or MetaCyc_GHLA_1529_MONOMER.
- sedoheptulose 7-phosphate(2-) + D-glyceraldehyde 3-phosphate <-> D-xylulose 5-phosphate(2-) + D-ribose 5-phosphate in the intracellular. Sedoheptulose-7-phosphate:D-glyceraldehyde-3-phosphate glycolaldehyde transferase (EC 2.2.1.1), encoded by tkt [SPPN_10380] or SPPN_RS10690 [SPPN_10825] or SPPN_RS10695 [SPPN_10830] or MetaCyc_GHLA_2149_MONOMER or MetaCyc_GHLA_2061_MONOMER.
- D-ribulose 5-phosphate(2-) <-> D-ribose 5-phosphate in the intracellular. D-ribose-5-phosphate aldose-ketose-isomerase (EC 5.3.1.20, 5.3.1.6), encoded by rpiA [SPPN_04200] or MetaCyc_GHLA_829_MONOMER.
- D-xylulose 5-phosphate(2-) <-> D-ribulose 5-phosphate(2-) in the intracellular. D-Ribulose-5-phosphate 3-epimerase (EC 5.1.3.1), encoded by rpe [SPPN_10170] or MetaCyc_GHLA_2018_MONOMER.
- H(+) + D-ribulose 1,5-bisphosphate(4-) + ADP <-> D-ribulose 5-phosphate(2-) + ATP in the intracellular. ATP:D-ribulose-5-phosphate 1-phosphotransferase (EC 2.7.1.19), encoded by MetaCyc_GHLA_348_MONOMER.
- D-xylulose 5-phosphate(2-) + D-erythrose 4-phosphate(2-) <-> D-glyceraldehyde 3-phosphate + beta-D-fructofuranose 6-phosphate(2-) in the intracellular. D-Fructose 6-phosphate:D-glyceraldehyde-3-phosphate glycolaldehyde transferase (EC 2.2.1.1), encoded by tkt [SPPN_10380] or SPPN_RS10690 [SPPN_10825] or SPPN_RS10695 [SPPN_10830] or MetaCyc_GHLA_2149_MONOMER or MetaCyc_GHLA_2061_MONOMER.
- H(+) + 3-phosphonato-D-glyceroyl phosphate(4-) + NADPH <-> NADP(+) + D-glyceraldehyde 3-phosphate + phosphate in the intracellular. D-glyceraldehyde-3-phosphate:NADP+ oxidoreductase (phosphorylating) (EC 1.2.1.13, 1.2.1.59), encoded by gap [SPPN_10340] or MetaCyc_GHLA_2053_MONOMER.
- H2O + acetyl phosphate(2-) + D-glyceraldehyde 3-phosphate <-> D-xylulose 5-phosphate(2-) + phosphate in the intracellular. D-Xylulose 5-phosphate D-glyceraldehyde-3-phosphate-lyase (adding phosphate; acetyl-phosphate-forming) (EC 4.1.2.22, 4.1.2.9), no gene assigned.
- H2O + D-fructofuranose 1,6-bisphosphate(4-) <-> beta-D-fructofuranose 6-phosphate(2-) + phosphate in the intracellular. D-Fructose-1,6-bisphosphate 1-phosphohydrolase (EC 3.1.3.11), encoded by pfkA [SPPN_04535].
- H(+) + NADH(2-) + oxaloacetate <-> NAD(+) + (S)-malate in the intracellular. (S)-malate:NAD+ oxidoreductase (EC 1.1.1.299, 1.1.1.37, 1.1.1.38), encoded by MetaCyc_GHLA_1173_MONOMER.
- D-erythrose 4-phosphate(2-) + glycerone phosphate <-> sedoheptulose 1,7-bisphosphate(4-) in the intracellular. Sedoheptulose 1,7-bisphosphate D-glyceraldehyde-3-phosphate-lyase (EC 4.1.2.-, 4.1.2.13), encoded by SPPN_RS03145 [SPPN_03200].
- 3-phosphonato-D-glyceroyl phosphate(4-) + ADP <-> 3-phospho-D-glycerate + ATP in the intracellular. ATP:3-phospho-D-glycerate 1-phosphotransferase (EC 2.7.2.3), encoded by SPPN_RS02885 [SPPN_02935] or MetaCyc_GHLA_578_MONOMER.
- pyruvate + L-glutamate <-> 2-oxoglutarate + L-alanine zwitterion in the intracellular. L-Alanine:2-oxoglutarate aminotransferase (EC 2.6.1.2), encoded by SPPN_RS10110 [SPPN_10240] or MetaCyc_GHLA_2032_MONOMER.
- oxaloacetate + L-glutamate <-> 2-oxoglutarate + L-aspartate(1-) in the intracellular. L-Aspartate:2-oxoglutarate aminotransferase (EC 2.6.1.1), encoded by SPPN_RS10110 [SPPN_10240] or MetaCyc_GHLA_1498_MONOMER.
- H(+) + oxaloacetate + phosphate <-> CO(2) + H2O + phosphoenolpyruvate in the intracellular. phosphate:oxaloacetate carboxy-lyase (adding phosphate;phosphoenolpyruvate-forming) (EC 4.1.1.31), encoded by ppc [SPPN_05165].
- CO(2) + ADP + phosphoenolpyruvate <-> ATP + oxaloacetate in the intracellular. ATP:oxaloacetate carboxy-lyase (transphosphorylating;phosphoenolpyruvate-forming) (EC 4.1.1.49), encoded by ppc [SPPN_05165].

Subsystem: Carbon fixation in photosynthetic organisms